One subsystem of AGORA2 Staphylococcus epidermidis VCU045, a genome-scale metabolic model of Staphylococcus epidermidis VCU045, version 2.01: 9 reactions and 12 genes.

1. D-Arabinonate hydro-lyase
   D-Arabinonate ⇌ 2-Dehydro-3-deoxy-D-xylonate + H2O  (cytosol)
   Genes: EQW00_RS08755

2. L-arabinitol:NADP oxidoreductase, EC 1.1.1.21
   L-arabinitol + NADP+ ⇌ L-arabinose + H+ + NADPH  (cytosol)
   Genes: SEVCU045_RS05230 or SEVCU045_RS01915

3. L-arabinose isomerase, EC 5.3.1.4
   L-arabinose ⇌ L-Ribulose  (cytosol)
   Genes: WP_001829908.1 or SEVCU045_RS11180

4. 2-dehydro-3-deoxygluconokinase, EC 2.7.1.178, 2.7.1.45
   2-Dehydro-3-deoxy-D-gluconate + ATP → 2-Dehydro-3-deoxy-D-gluconate 6-phosphate + ADP + H+  (cytosol)
   Genes: SEVCU045_RS01405

5. D ribose aldose ketose isomerase
   D-ribose ⇌ D-ribulose  (cytosol)
   Genes: SEVCU045_RS05335

6. L-Galactono-1,4-lactone:oxygen 3-oxidoreductase
   L-Galactono-1,4-lactone + O2 ⇌ L-ascorbate + Hydrogen peroxide + H+  (cytosol)
   Genes: hemY

7. ATP:D-galacturonate 1-phosphotransferase
   ATP + D-Galacturonate ⇌ ADP + D-Galacturonate 1-phosphate  (cytosol)
   Genes: udk

8. L-ribulose-5-phosphate 3-epimerase, EC 5.1.3.22, 5.-.-.-
   L-Ribulose 5-phosphate ⇌ L-Xylulose 5-phosphate  (cytosol)
   Genes: 904321.3.887_38.peg

9. xylose isomerase, EC 5.3.1.5
   aldehydo-D-xylose ⇌ D-xylulose  (cytosol)
   Genes: SEVCU045_RS03245 or EQW00_RS09345

Genes: EQW00_RS08755, SEVCU045_RS05230, SEVCU045_RS01915, WP_001829908.1, SEVCU045_RS11180, SEVCU045_RS01405, SEVCU045_RS05335, hemY, udk, 904321.3.887_38.peg, SEVCU045_RS03245, EQW00_RS09345

Subsystem: Pentose and glucuronate interconversions